Methionine and cysteine metabolism in Escherichia coli MP021017 4
Subsystem of AGORA2 Escherichia coli MP021017 4, a genome-scale metabolic model of Escherichia coli MP021017 4, version 2.01. It holds 29 reactions and 37 genes.

- L-homoserine + Succinyl-CoA → CoA + O-Succinyl-L-homoserine in the cytosol. homoserine O-succinyltransferase (EC 2.3.1.46), encoded by 1116060.3.4651.peg.
- L-cysteine + O-Succinyl-L-homoserine ⇌ L-cystathionine + H+ + Succinate in the cytosol. O-succinylhomoserine lyase reversible (EC 4.2.99.9), encoded by ECMP0210174_RS23175 or WP_001295694.1.
- L-cystathionine + H2O → L-homocysteine + Ammonium + Pyruvate in the cytosol. cystathionine b-lyase (EC 4.4.1.8), encoded by 1116060.3.3533_18.peg.
- L-homocysteine + L-serine → L-cystathionine + H2O in the cytosol. Cystathionine Beta-Synthase (EC 4.2.1.22), encoded by 1116060.3.2791_5.peg or 1116060.3.2797_7.peg.
- 5-Methyltetrahydrofolate + L-homocysteine → H+ + L-methionine + 5,6,7,8-Tetrahydrofolate in the cytosol. Methionine Synthase (EC 2.1.1.13), encoded by 1116060.3.4689.peg.
- ATP + H2O + L-methionine → S-Adenosyl-L-methionine + phosphate + Diphosphate in the cytosol. Methionine Adenosyltransferase (EC 2.5.1.6), encoded by ECMP0210174_RS17405.
- 5 Methyltetrahydropteroyltri L glutamate + S-Adenosyl-L-homocysteine + H+ ⇌ S-Adenosyl-L-methionine + Tetrahydropteroyltri L glutamate in the cytosol. Methyltransferase (EC 2.1.1.-), encoded by WP_000153967.1 or ECMP0210174_RS22565.
- S-Adenosyl-L-methionine + (S)-Coclaurine ⇌ S-Adenosyl-L-homocysteine + H+ + (S)-N-Methylcoclaurine in the cytosol. S-adenosyl-L-methionine:(S)-coclaurine-N-methyltransferase, encoded by WP_001409682.1 or ECMP0210174_RS08960.
- S-Adenosyl-L-homocysteine + H2O ⇌ Adenine + S-Ribosyl-L-homocysteine in the cytosol. S-adenosylhomocysteine nucleosidase reversible (EC 3.2.2.9), encoded by ECMP0210174_RS01835 and ECMP0210174_RS01835.
- S-Ribosyl-L-homocysteine → 4,5-dihydroxy-2,3-pentanedione + L-homocysteine in the cytosol. S-ribosylhomocysteine cleavage enzyme (EC 4.4.1.21), encoded by ECMP0210174_RS15925 or WP_001130211.1.
- 5 Methyltetrahydropteroyltri L glutamate + L-homocysteine → L-methionine + Tetrahydropteroyltri L glutamate in the cytosol. 5 methyltetrahydropteroyltriglutamate homocysteine S methyltransferase (EC 2.1.1.14), encoded by 1116060.3.4496_18.peg.
- H2O + L-methionine → 2-Oxobutanoate + Methanethiol + Ammonium in the cytosol. methionine g lyase (EC 4.4.1.11), encoded by ECMP0210174_RS11680.
- H2O + O-Succinyl-L-homoserine ⇌ 2-Oxobutanoate + H+ + Ammonium + Succinate in the cytosol. O-succinylhomoserine lyase (elimination), reversible (EC 4.2.99.9), encoded by ECMP0210174_RS23175 or WP_001295694.1.
- L-methionine ⇌ 2-Aminobut-2-enoate + Methanethiol in the cytosol. L-methionine methanethiol-lyase, encoded by ECMP0210174_RS11680.
- L-Methionine Sulfoxide + Reduced thioredoxin ⇌ H2O + L-methionine + Oxidized thioredoxin in the cytosol. L-methionine-S-oxide reductase, reversible (EC 1.8.4.13, 1.8.4.14), encoded by ECMP0210174_RS24615.
- O-Acetyl-L-serine + Reduced thioredoxin + thiosulfate(2-) ⇌ Acetate + L-cysteine + H+ + Sulfite + Oxidized thioredoxin in the cytosol. cysteine synthase (Thiosulfate) (EC 2.5.1.47), encoded by ECMP0210174_RS14170.
- L-cysteine + H2O → Hydrogen sulfide + Ammonium + Pyruvate in the cytosol. Cysteine Desulfhydrase (EC 4.4.1.1), encoded by ECMP0210174_RS17885 or WP_001411264.1.
- O-Acetyl-L-serine + Hydrogen sulfide → Acetate + L-cysteine + H+ in the cytosol. cysteine synthase (EC 2.5.1.47), encoded by 1116060.3.2791_5.peg or 1116060.3.2797_7.peg.
- 2-Oxoglutarate + L-cysteine ⇌ L-glutamate + 3-mercaptopyruvate in the cytosol. Cysteine Transaminase (EC 2.6.1.1, 2.6.1.3), encoded by WP_001526503.1.
- 2-keto-4-methylthiobutyrate + L-glutamate → 2-Oxoglutarate + L-methionine in the cytosol. 2-keto-4-methylthiobutyrate transamination (EC 2.6.1.5, 2.6.1.57), encoded by ECMP0210174_RS03600.
- 3-mercaptopyruvate + Sulfite → Pyruvate + thiosulfate(2-) in the cytosol. 3-Mercaptopyruvate:Cyanide Sulfurtransferase (EC 2.8.1.2), encoded by ECMP0210174_RS04750 or WP_000951213.1.
- 3-Sulfolactate ⇌ H+ + Pyruvate + Sulfite in the cytosol. 3-sulfolactate bisulfite-lyase, encoded by WP_001237796.1 or ECMP0210174_RS09785.
- 3-Mercaptolactate + NAD+ ⇌ H+ + 3-mercaptopyruvate + NADH in the cytosol. 3-Mercaptolactate:NAD+ Oxidoreductase (EC 1.1.1.27), encoded by ECMP0210174_RS21020.
- hydrogen cyanide + 3-mercaptopyruvate → H+ + Pyruvate + thiocyanate in the cytosol. 3-Mercaptopyruvate Sulfurtransferase (EC 2.8.1.2), encoded by ECMP0210174_RS04750 or WP_000951213.1.
- O-Acetyl-L-homoserine + L-cysteine → Acetate + L-cystathionine + H+ in the cytosol. O-Acetyl-L-homoserine succinate-lyase (adding cysteine) (EC 2.5.1.48), encoded by 1116060.3.4618.peg.
- 3 S-Adenosyl-L-methionine ⇌ 3 5-Methylthioadenosine + 4 H+ + Nicotianamine in the cytosol. S-adenosyl-L-methionine:S-adenosyl-L-methionine 3-amino-3-carboxypropyltransferase, encoded by ECMP0210174_RS14170.
- Phosphoadenosine phosphosulfate + Reduced thioredoxin → 2 H+ + adenosine 3,5-bismonophosphate(4-) + Sulfite + Oxidized thioredoxin in the cytosol. RE3009C, encoded by (ECMP0210174_RS16410 and unknown gene) or (WP_000526505.1 or WP_000213028.1).
- Acetyl-CoA + L-serine → O-Acetyl-L-serine + CoA in the cytosol. Serine acetyltransferase (EC 2.3.1.30), encoded by 1116060.3.4187_1.peg or 1116060.3.469_4.peg.
- L-serine → Ammonium + Pyruvate in the cytosol. L-Serine Ammonia-Lyase Ec:4.3.1.17, encoded by (ECMP0210174_RS10900 or ECMP0210174_RS18420 or ECMP0210174_RS16605) and (ECMP0210174_RS10900 or ECMP0210174_RS16605 or ECMP0210174_RS18420).